Lactobacillus reuteri strain KLR2008 (Tjmoutinho/Lactobacillus): Pentose phosphate pathway
Organism: Limosilactobacillus reuteri
14 reactions and 18 genes.
The model file names no subsystems; reactions are grouped by the subsystem or pathway that their identifiers have in BiGG, VMH, KEGG or MetaCyc, so a group may be only a fragment of its pathway.

1. ATP:D-ribose 5-phosphotransferase (rxn00772_c), EC 2.7.1.15
   ATP + D-Ribose <-> ADP + H+ + ribose-5-phosphate  (cytosol)
   Genes: 1598_._305_._peg_._105 or 1598_._305_._peg_._509

2. ATP:D-ribose-5-phosphate diphosphotransferase (rxn00770_c), EC 2.7.6.1
   ATP + ribose-5-phosphate <-> AMP + H+ + PRPP  (cytosol)
   Genes: 1598_._305_._peg_._1294 or 1598_._305_._peg_._1813

3. D-Ribose 1,5-phosphomutase (rxn00778_c), EC 5.4.2.2, 5.4.2.7
   Ribose 1-phosphate <-> ribose-5-phosphate  (cytosol)
   Genes: (1598_._305_._peg_._1223 or 1598_._305_._peg_._1274) or 1598_._305_._peg_._859

4. ATP:2-dehydro-3-deoxy-D-gluconate 6-phosphotransferase (rxn01123_c), EC 2.7.1.178, 2.7.1.45
   ATP + 2-keto-3-deoxygluconate <-> ADP + H+ + 2-Keto-3-deoxy-6-phosphogluconate  (cytosol)
   Genes: 1598_._305_._peg_._495

5. 2-Deoxy-D-ribose 1-phosphate 1,5-phosphomutase (rxn01986_c), EC 5.4.2.7
   deoxyribose-1-phosphate <-> deoxyribose-5-phosphate  (cytosol)
   Genes: 1598_._305_._peg_._1223 or 1598_._305_._peg_._1274

6. 2-deoxy-D-ribose-5-phosphate acetaldehyde-lyase (D-glyceraldehyde-3-phosphate-forming) (rxn00784_c), EC 4.1.2.4
   deoxyribose-5-phosphate <-> Acetaldehyde + Glyceraldehyde3-phosphate  (cytosol)
   Genes: 1598_._305_._peg_._1275

7. Deoxyribokinase (rxn01987_c), EC 2.7.1.15
   ADP + H+ + deoxyribose-5-phosphate <-> ATP + Thyminose  (cytosol)
   Genes: 1598_._305_._peg_._105 or 1598_._305_._peg_._509

8. ATP:D-Gluconate 6-phosphotransferase (rxn01275_c), EC 2.7.1.12
   ATP + GLCN <-> ADP + H+ + 6-Phospho-D-gluconate  (cytosol)
   Genes: (1598_._305_._peg_._397 or 1598_._305_._peg_._401) or (1598_._305_._peg_._397 or 1598_._305_._peg_._401)

9. 6-Phospho-D-gluconate:NADP+ 2-oxidoreductase (decarboxylating) (rxn01115_c), EC 1.1.1.351, 1.1.1.44
   NADP + 6-Phospho-D-gluconate -> NADPH + CO2 + D-Ribulose5-phosphate  (cytosol)
   Genes: 1598_._305_._peg_._242

10. D-Ribulose-5-phosphate 3-epimerase (rxn01116_c), EC 5.1.3.1
   D-Ribulose5-phosphate <-> D-Xylulose5-phosphate  (cytosol)
   Genes: 1598_._305_._peg_._1044 or (1598_._305_._peg_._11 or 1598_._305_._peg_._1244)

11. D-Xylulose 5-phosphate D-glyceraldehyde-3-phosphate-lyase (adding phosphate; acetyl-phosphate-forming) (rxn01187_c), EC 4.1.2.22, 4.1.2.9
   Phosphate + D-Xylulose5-phosphate -> H2O + Glyceraldehyde3-phosphate + Acetylphosphate  (cytosol)
   Genes: 1598_._305_._peg_._1972

12. D-ribose-5-phosphate aldose-ketose-isomerase (rxn00777_c), EC 5.3.1.6
   D-Ribulose5-phosphate -> ribose-5-phosphate  (cytosol)

13. beta-D-Glucose-6-phosphate:NADP+ 1-oxoreductase (rxn01975_c), EC 1.1.1.49
   NADP + beta-D-Glucose 6-phosphate <-> NADPH + H+ + 6-phospho-D-glucono-1-5-lactone  (cytosol)
   Genes: 1598_._305_._peg_._243

14. 6-Phospho-D-glucono-1,5-lactone lactonohydrolase (rxn01476_c), EC 3.1.1.31
   H2O + 6-phospho-D-glucono-1-5-lactone -> H+ + 6-Phospho-D-gluconate  (cytosol)
   Genes: 1598_._305_._peg_._1326